allOutput (diCenzo-GC/S_meliloti_pSymA_swapping): Carotenoid biosynthesis
Organism: an organism or community that the file does not name
3 reactions and 1 gene.
The model file names no subsystems; reactions are grouped by the subsystem or pathway that their identifiers have in BiGG, VMH, KEGG or MetaCyc, so a group may be only a fragment of its pathway.

1. Geranylgeranyl-diphosphate:geranylgeranyl-diphosphate, EC 2.5.1.32, 2.5.1.99
   2 Geranylgeranyl diphosphate => PPi + Prephytoene diphosphate  (cytosol)
   Genes: smc02055 or (smc02055)

2. prephytoene diphosphate:geranylgeranyl-diphosphate, EC 2.5.1.32
   Prephytoene diphosphate => PPi + 15-cis-Phytoene  (cytosol)
   Genes: smc02055 or (smc02055)

3. prephytoene diphosphate:geranylgeranyl-diphosphate, EC 2.5.1.32
   Prephytoene diphosphate => PPi + Phytoene  (cytosol)
   Genes: smc02055 or (smc02055)